Cardiolipin Biosynthesis CL(i-12:0/i-20:0/a-25:0/i-15:0) (SMP0053745, PW054653)

Organism: Homo sapiens
Category: Disease

Description:
Cardiolipin (CL) is an important component of the inner mitochondrial membrane where it constitutes about 20% of the total lipid composition. It is essential for the optimal function of numerous enzymes that are involved in mitochondrial energy metabolism. (Wikipedia) Cardiolipin biosynthesis occurs mainly in the mitochondria, but there also exists an alternative synthesis route for CDP-diacylglycerol that takes place in the endoplasmic reticulum. This second route may supplement this pathway. All membrane-localized enzymes are coloured dark green in the image. First, dihydroxyacetone phosphate (or glycerone phosphate) from glycolysis is used by the cytosolic enzyme glycerol-3-phosphate dehydrogenase [NAD(+)] to synthesize sn-glycerol 3-phosphate. Second, the mitochondrial outer membrane enzyme glycerol-3-phosphate acyltransferase esterifies an acyl-group to the sn-1 position of sn-glycerol 3-phosphate to form 1-acyl-sn-glycerol 3-phosphate (lysophosphatidic acid or LPA). Third, the enzyme 1-acyl-sn-glycerol-3-phosphate acyltransferase converts LPA into phosphatidic acid (PA or 1,2-diacyl-sn-glycerol 3-phosphate) by esterifying an acyl-group to the sn-2 position of the glycerol backbone. PA is then transferred to the inner mitochondrial membrane to continue cardiolipin synthesis. Fourth, magnesium-dependent phosphatidate cytidylyltransferase catalyzes the conversion of PA into CDP-diacylglycerol. Fifth, CDP-diacylglycerol--glycerol-3-phosphate 3-phosphatidyltransferase synthesizes phosphatidylglycerophosphate (PGP). Sixth, phosphatidylglycerophosphatase and protein-tyrosine phosphatase dephosphorylates PGP to form phosphatidylglycerol (PG). Last, cardiolipin synthase catalyzes the synthesis of cardiolipin by transferring a phosphatidyl group from a second CDP-diacylglycerol to PG. It requires a divalent metal cation cofactor. Newly synthesized cardiolipins undergo remodeling, a process carried out by the enzyme tafazzin. A mutated tafazzin gene disrupts this post-synthetic remodeling and causes Barth syndrome (BTHS), an X-linked human disease (PMID: 16973164). BTHS patients seem to lack acyl specificity and consequently, many potential cardiolipin species can exist (PMID: 16226238).

Steps:
1. NADH + Dihydroxyacetone phosphate + Hydrogen Ion => NAD + Glycerol 3-phosphate; catalysed by Glycerol-3-phosphate dehydrogenase [NAD(+)], cytoplasmic (GPD1)
2. Isododecanoyl-CoA + Glycerol 3-phosphate => Coenzyme A + LPA(i-12:0/0:0); catalysed by Glycerol-3-phosphate acyltransferase 1, mitochondrial (GPAM)
3. LPA(i-12:0/0:0) + Isoeicosanoyl-CoA => Coenzyme A + PA(i-12:0/i-20:0); catalysed by 1-acyl-sn-glycerol-3-phosphate acyltransferase epsilon (AGPAT5)
4. Cytidine triphosphate + PA(i-12:0/i-20:0) => CDP-DG(i-12:0/i-20:0) + Pyrophosphate; catalysed by Phosphatidate cytidylyltransferase 2 (CDS2); EC 2.7.7.41
5. CDP-DG(i-12:0/i-20:0) + Glycerol 3-phosphate => Cytidine monophosphate + PGP(i-12:0/i-20:0); catalysed by CDP-diacylglycerol--glycerol-3-phosphate 3-phosphatidyltransferase, mitochondrial (PGS1); EC 2.7.8.5
6. Water + PGP(i-12:0/i-20:0) => Phosphate + PG(i-12:0/i-20:0); catalysed by Phosphatidylglycerophosphatase and protein-tyrosine phosphatase 1 (PTPMT1)
7. CDP-DG(a-25:0/i-15:0) + PG(i-12:0/i-20:0) => Cytidine monophosphate + CL(i-12:0/i-20:0/a-25:0/i-15:0); catalysed by Cardiolipin synthase (CRLS1)

Linked pathways:
Glycolysis via Dihydroxyacetone phosphate

Proteins:
Phosphatidate cytidylyltransferase 2 (CDS2, O95674); Cardiolipin synthase (CRLS1, Q9UJA2); CDP-diacylglycerol--glycerol-3-phosphate 3-phosphatidyltransferase, mitochondrial (PGS1, Q32NB8); Glycerol-3-phosphate acyltransferase 1, mitochondrial (GPAM, Q9HCL2); Glycerol-3-phosphate dehydrogenase [NAD(+)], cytoplasmic (GPD1, P21695); Phosphatidylglycerophosphatase and protein-tyrosine phosphatase 1 (PTPMT1, Q8WUK0); 1-acyl-sn-glycerol-3-phosphate acyltransferase epsilon (AGPAT5, Q9NUQ2)

Metabolites:
CDP-DG(a-25:0/i-15:0); CDP-DG(i-12:0/i-20:0); CL(i-12:0/i-20:0/a-25:0/i-15:0); Coenzyme A; Cytidine monophosphate; Cytidine triphosphate; Dihydroxyacetone phosphate; Glycerol 3-phosphate; Hydrogen Ion; Isododecanoyl-CoA; Isoeicosanoyl-CoA; LPA(i-12:0/0:0); NAD; NADH; PA(i-12:0/i-20:0); PG(i-12:0/i-20:0); PGP(i-12:0/i-20:0); Phosphate; Pyrophosphate; Water

References:
PMID 16678169, PMID 21173190, PMID 22409430, PMID 18238778, PMID 16460752, PMID 24549054, PMID 7772607, PMID 14702039, PMID 17974005